KBase model GCF_000017045.1: Thiamine metabolism
Organism: Clostridium botulinum A str. Hall
7 reactions and 7 genes.
The model file names no subsystems; reactions are grouped by the subsystem or pathway that their identifiers have in BiGG, VMH, KEGG or MetaCyc, so a group may be only a fragment of its pathway.

- ATP + Toxopyrimidine ⇌ ADP + H+ + 4-Amino-5-phosphomethyl-2-methylpyrimidine in the cytosol. ATP:4-amino-5-hydroxymethyl-2-methylpyrimidine 5-phosphotransferase (EC 2.7.1.49), encoded by CLC_0525 and CLC_0827.
- ATP + H+ + 4-Amino-5-phosphomethyl-2-methylpyrimidine ⇌ ADP + 4-Amino-2-methyl-5-diphosphomethylpyrimidine in the cytosol. ATP:4-amino-2-methyl-5-phosphomethylpyrimidine phosphotransferase (EC 2.7.4.7), encoded by CLC_0525 and CLC_0827.
- 4-Methyl-5--2-phosphoethyl-thiazole + 4-Amino-2-methyl-5-diphosphomethylpyrimidine ⇌ PPi + Thiamine phosphate in the cytosol. 2-methyl-4-amino-5-hydroxymethylpyrimidine-diphosphate:4-methyl-5-(2-phosphoethyl)-thiazole 2-methyl-4-aminopyridine-5-methenyltransferase (EC 2.5.1.3), encoded by CLC_0523.
- ATP + H+ + Thiamine phosphate → ADP + TPP in the cytosol. ATP:thiamin-phosphate phosphotransferase (EC 2.7.4.16), no gene assigned.
- ATP + Thiamin ⇌ AMP + TPP + H+ in the cytosol. ATP:thiamine diphosphotransferase (EC 2.7.6.2), encoded by CLC_2356.
- Pyruvate + H+ + Glyceraldehyde3-phosphate → CO2 + 1-deoxy-D-xylulose5-phosphate in the cytosol. 1-Deoxy-D-xylulose-5-phosphate pyruvate-lyase (carboxylating) (EC 2.2.1.7), encoded by CLC_1825.
- ATP + 4-Methyl-5--2-hydroxyethyl-thiazole ⇌ ADP + H+ + 4-Methyl-5--2-phosphoethyl-thiazole in the cytosol. ATP:4-methyl-5-(2-hydroxyethyl)-thiazole 2-phosphotransferase (EC 2.7.1.50), encoded by CLC_0524 and CLC_2176.

Genes: CLC_0523, CLC_0525, CLC_0827, CLC_2356, CLC_1825, CLC_0524, CLC_2176